Fructose and mannose metabolism in Bifidobacteriaceae bacterium NR016
Subsystem of 2026093.4 (emmamglass/bacterialvaginosis_interactions), a genome-scale metabolic model of Bifidobacteriaceae bacterium NR016. It holds 4 reactions and 5 genes.
The model file names no subsystems; reactions are grouped by the subsystem or pathway that their identifiers have in BiGG, VMH, KEGG or MetaCyc, so a group may be only a fragment of its pathway.
Gene identifiers with a prefix, such as gva:HMPREF0424_0114, appear to be sequence matches in KEGG and can belong to other species.

1. D-Fructose 1-phosphate D-glyceraldehyde-3-phosphate-lyase (rxn38459_c), EC 4.1.2.13
   D-fructose-1-phosphate <-> D-Glyceraldehyde + Glycerone-phosphate  (cytosol)
   Genes: gva:HMPREF0424_0114

2. D-Mannose 6-phosphate 1,6-phosphomutase (rxn32754_c), EC 5.4.2.8
   D-Mannose1-phosphate <-> D-mannose-6-phosphate  (cytosol)
   Genes: spha:D3Y57_07350 or flh:EJ997_04670

3. Protein-N(pai)-phosphohistidine:sugar N(pai)-phosphotransferase (rxn06224_c), EC 2.7.1.69
   D-Mannitol + Protein N-pros-phosphohistidine <-> 1-O-phosphonato-D-mannitol + Protein histidine  (cytosol)
   Genes: dat:HRM2_08670

4. ATP:D-fructose 6-phosphotransferase (rxn32658_c), EC 2.7.1.1, 2.7.1.4
   D-Fructose + ATP <-> ADP + H+ + 6-O-phosphonato-beta-D-fructofuranose  (cytosol)
   Genes: gva:HMPREF0424_0462